Lysine metabolism in Gordonibacter pamelaeae
Subsystem of Gordonibacter pamelaeae 7-10-1-bT, DSM 19378 (opencobra/cobratoolbox), a genome-scale metabolic model of Gordonibacter pamelaeae. It holds 7 reactions and 5 genes.

1. L,L-diaminopimelate aminotransferase (26DAPLLAT)
   LL-2,6-Diaminoheptanedioate + 2-Oxoglutarate ⇌ L-glutamate(1-) + H2O + H+ + 2,3,4,5-Tetrahydrodipicolinate  (cytosol)

2. 6-Amino-2-oxohexanoate cyclation (AOXHEXCYCL)
   6-amino-2-oxohexanoic acid ⇌ 1-piperideine-2-carboxylate + H2O  (cytosol)

3. diaminopimelate epimerase (DAPE), EC 5.1.1.7
   LL-2,6-Diaminoheptanedioate ⇌ meso-2,6-Diaminoheptanedioate  (cytosol)

4. diaminopimelate decarboxylase (DAPDC), EC 4.1.1.20
   meso-2,6-Diaminoheptanedioate + H+ → CO2 + L-lysinium(1+)  (cytosol)
   Genes: 657308.3.peg.699

5. dihydrodipicolinate synthase (DHDPS)
   L-Aspartate 4-semialdehyde + pyruvate → 2,3-Dihydrodipicolinate + 2 H2O + H+  (cytosol)
   Genes: 657308.3.peg.1690 or 657308.3.peg.3034

6. dihydrodipicolinate reductase (NADPH) (DHDPRy), EC 1.3.1.26
   2,3-Dihydrodipicolinate + H+ + NADPH → NADP+ + 2,3,4,5-Tetrahydrodipicolinate  (cytosol)
   Genes: 657308.3.peg.3033 or 657308.3.peg.597

7. L-2-Amino-6-oxopimelate conversion to 2,3,4,5-Tetrahydrodipicolinate (spontaneous) (L2A6ODs)
   L-2-Amino-6-oxopimelate → H2O + H+ + 2,3,4,5-Tetrahydrodipicolinate  (cytosol)